One subsystem of AGORA 1.03 Enterobacter hormaechei YT3, a genome-scale metabolic model of Enterobacter hormaechei YT3: 4 reactions and 4 genes.

reaction | equation | compartment | EC | gene rule | PMID
Adenine Phosphoribosyltransferase | Adenine + 5-Phospho-alpha-D-ribose 1-diphosphate -> AMP + Diphosphate | cytosol | 2.4.2.7, 2.4.2.8 | g.31510.CDS.156 | -
Guanine Phosphoribosyltransferase | Guanine + 5-Phospho-alpha-D-ribose 1-diphosphate -> GMP + Diphosphate | cytosol | 2.4.2.22, 2.4.2.7, 2.4.2.8 | g.31510.CDS.789 or g.31510.CDS.27 | -
Hypoxanthine Phosphoribosyltransferase (Hypoxanthine) | Hypoxanthine + 5-Phospho-alpha-D-ribose 1-diphosphate -> IMP + Diphosphate | cytosol | 2.4.2.8 | g.31510.CDS.789 | -
uracil phosphoribosyltransferase | 5-Phospho-alpha-D-ribose 1-diphosphate + uracil -> Diphosphate + UMP | cytosol | 2.4.2.9 | g.31510.CDS.1532 and unknown gene | -

Genes: g.31510.CDS.156, g.31510.CDS.789, g.31510.CDS.27, g.31510.CDS.1532

Subsystem: Nucleotide salvage pathway